Pentose and glucuronate interconversions in Lactobacillus reuteri MM4 1A
Subsystem of AGORA2 Lactobacillus reuteri MM4 1A, a genome-scale metabolic model of Lactobacillus reuteri MM4 1A, version 2.01. It holds 5 reactions and 8 genes.
Reactions are grouped by the subsystem they have in other AGORA2 strains.

reaction | equation | compartment | EC | gene rule | PMID
L-arabinitol:NADP oxidoreductase | L-arabinitol + Nicotinamide adenine dinucleotide phosphate <=> L-arabinose + proton + Nicotinamide adenine dinucleotide phosphate - reduced | cytoplasm | 1.1.1.21 | 548485.3.peg.1284 or (548485.3.peg.277 and 548485.3.peg.660) or 548485.3.peg.55 | -
L-arabinose isomerase | L-arabinose <=> L-Ribulose | cytoplasm | 5.3.1.4 | 548485.3.peg.658 | -
Lacaldehyde reductase (R-propane-1,2-diol forming), NADPH | proton + (R)-lactaldehyde + Nicotinamide adenine dinucleotide phosphate - reduced <=> (R)-propane-1,2-diol + Nicotinamide adenine dinucleotide phosphate | cytoplasm | 1.1.1.21 | 548485.3.peg.106 | -
L-ribulose-5-phosphate 3-epimerase | L-Ribulose 5-phosphate <=> L-Xylulose 5-phosphate | cytoplasm | - | 548485.3.1521_38.peg | -
L-ribulose-phosphate 4-epimerase | L-Ribulose 5-phosphate <=> D-xylulose 5-phosphate(2-) | cytoplasm | 5.1.3.4 | 548485.3.peg.657 | -

Genes: 548485.3.peg.1284, 548485.3.peg.277, 548485.3.peg.660, 548485.3.peg.55, 548485.3.peg.658, 548485.3.peg.106, 548485.3.1521_38.peg, 548485.3.peg.657